A KEGG organism pathway
Organism: Mycolicibacterium vaccae (Prokaryotes > Bacteria > Actinomycetota > Mycolicibacterium)
The steps and any description are KEGG's general ones. This genome's genes are matched to them by orthology.

Reaction sequence 1
(1) D-Fructose 6-phosphate => D-Glucosamine 6-phosphate. L-Glutamine + D-Fructose 6-phosphate <=> L-Glutamate + D-Glucosamine 6-phosphate (R00768, EC 2.6.1.16). Catalysed by glutamine---fructose-6-phosphate transaminase (isomerizing): glmS1 (MYVA_1232), glmS2 (MYVA_5158).
(2) D-Glucosamine 6-phosphate => alpha-D-Glucosamine 1-phosphate. alpha-D-Glucosamine 1-phosphate <=> D-Glucosamine 6-phosphate (R02060, EC 5.4.2.10). Catalysed by phosphoglucosamine mutase: glmM (MYVA_1223).
(3) alpha-D-Glucosamine 1-phosphate => N-Acetyl-alpha-D-glucosamine 1-phosphate. Acetyl-CoA + alpha-D-Glucosamine 1-phosphate <=> CoA + N-Acetyl-alpha-D-glucosamine 1-phosphate (R05332, EC 2.3.1.157). Catalysed by bifunctional UDP-N-acetylglucosamine pyrophosphorylase / glucosamine-1-phosphate N-acetyltransferase: glmU (MYVA_4609).
(4) N-Acetyl-alpha-D-glucosamine 1-phosphate => UDP-N-acetyl-alpha-D-glucosamine. UTP + N-Acetyl-alpha-D-glucosamine 1-phosphate <=> Diphosphate + UDP-N-acetyl-alpha-D-glucosamine (R00416, EC 2.7.7.23). Catalysed by bifunctional UDP-N-acetylglucosamine pyrophosphorylase / glucosamine-1-phosphate N-acetyltransferase: glmU.
(5) UDP-N-acetyl-alpha-D-glucosamine => UDP-N-acetyl-3-(1-carboxyvinyl)-D-glucosamine. Phosphoenolpyruvate + UDP-N-acetyl-alpha-D-glucosamine <=> UDP-N-acetyl-3-(1-carboxyvinyl)-D-glucosamine + Orthophosphate (R00660, EC 2.5.1.7). Catalysed by UDP-N-acetylglucosamine 1-carboxyvinyltransferase: MYVA_4141.
(6) UDP-N-acetyl-3-(1-carboxyvinyl)-D-glucosamine => UDP-N-acetylmuramate. UDP-N-acetylmuramate + NAD+ <=> UDP-N-acetyl-3-(1-carboxyvinyl)-D-glucosamine + NADH + H+ (R03191, EC 1.3.1.98). Catalysed by UDP-N-acetylmuramate dehydrogenase: murB (MYVA_0654). Alternatively: UDP-N-acetylmuramate + NADP+ <=> UDP-N-acetyl-3-(1-carboxyvinyl)-D-glucosamine + NADPH + H+ (R03192, EC 1.3.1.98). Catalysed by UDP-N-acetylmuramate dehydrogenase: murB.

Reaction sequence 2
(1) alpha-D-Glucose => alpha-D-Glucose 6-phosphate. ATP + alpha-D-Glucose <=> ADP + alpha-D-Glucose 6-phosphate (R01786, EC 2.7.1.2). Catalysed by glucokinase: MYVA_1063. Alternatively: Polyphosphate + alpha-D-Glucose <=> Polyphosphate + alpha-D-Glucose 6-phosphate (R02189, EC 2.7.1.63). Catalysed by polyphosphate glucokinase: MYVA_2337.
(2) alpha-D-Glucose 6-phosphate => D-Glucose 1-phosphate. D-Glucose 1-phosphate <=> alpha-D-Glucose 6-phosphate (R00959, EC 5.4.2.2). Catalysed by phosphoglucomutase: pgm (MYVA_1830).
(3) D-Glucose 1-phosphate => UDP-glucose. UTP + D-Glucose 1-phosphate <=> Diphosphate + UDP-glucose (R00289, EC 2.7.7.9). Catalysed by UTP--glucose-1-phosphate uridylyltransferase: MYVA_4651.

Reaction sequence 3
(1) D-Glucose 1-phosphate => dTDP-glucose. dTTP + D-Glucose 1-phosphate <=> Diphosphate + dTDP-glucose (R02328, EC 2.7.7.24). Catalysed by glucose-1-phosphate thymidylyltransferase: rmlA (MYVA_0458).
(2) dTDP-glucose => dTDP-4-oxo-6-deoxy-D-glucose. dTDP-glucose <=> dTDP-4-oxo-6-deoxy-D-glucose + H2O (R06513, EC 4.2.1.46). Catalysed by dTDP-glucose 4,6-dehydratase: rfbB (MYVA_1170).
(3) dTDP-4-oxo-6-deoxy-D-glucose <=> dTDP-4-dehydro-beta-L-rhamnose (R06514, EC 5.1.3.13). Catalysed by dTDP-4-dehydrorhamnose 3,5-epimerase: rfbC (MYVA_0673), MYVA_1169.
(4) dTDP-4-dehydro-beta-L-rhamnose => dTDP-L-rhamnose. dTDP-L-rhamnose + NADP+ <=> dTDP-4-dehydro-beta-L-rhamnose + NADPH + H+ (R02777, EC 1.1.1.133). Catalysed by dTDP-4-dehydrorhamnose reductase: rfbD (MYVA_1471).

Reaction sequence 4
(1) alpha-D-Galactose => alpha-D-Galactose 1-phosphate. ATP + alpha-D-Galactose <=> ADP + alpha-D-Galactose 1-phosphate (R01092, EC 2.7.1.6). Catalysed by galactokinase: galK (MYVA_2120).
(2) alpha-D-Galactose 1-phosphate => UDP-alpha-D-galactose. UDP-glucose + alpha-D-Galactose 1-phosphate <=> D-Glucose 1-phosphate + UDP-alpha-D-galactose (R00955, EC 2.7.7.12). Catalysed by UDPglucose--hexose-1-phosphate uridylyltransferase: galT (MYVA_2119).

Reaction sequence 5
(1) GDP-mannose => GDP-4-dehydro-6-deoxy-D-mannose. GDP-mannose <=> GDP-4-dehydro-6-deoxy-D-mannose + H2O (R00888, EC 4.2.1.47). Catalysed by GDPmannose 4,6-dehydratase: gmd (MYVA_1448).
(2) GDP-4-dehydro-6-deoxy-D-mannose => GDP-L-fucose. GDP-L-fucose + NADP+ <=> GDP-4-dehydro-6-deoxy-D-mannose + NADPH + H+ (R05692, EC 1.1.1.271). Catalysed by GDP-L-fucose synthase: fclA (MYVA_1449).

Reaction sequence 6
(1) UDP-glucose => UDP-glucuronate. UDP-glucose + H2O + 2 NAD+ <=> UDP-glucuronate + 2 NADH + 2 H+ (R00286, EC 1.1.1.22). Catalysed by UDPglucose 6-dehydrogenase: udg (MYVA_0801).
(2) UDP-glucuronate <=> UDP-D-galacturonate (R01385, EC 5.1.3.6). Catalysed by UDP-glucuronate 4-epimerase: MYVA_3997.

Reaction sequence 7
(1) UDP-glucose <=> UDP-alpha-D-galactose (R00291, EC 5.1.3.2). Catalysed by UDP-glucose 4-epimerase: MYVA_0682, MYVA_5152, MYVA_5175, MYVA_5281, MYVA_5728.
(2) UDP-alpha-D-galactose <=> UDP-alpha-D-galactofuranose (R00505, EC 5.4.99.9). Catalysed by UDP-galactopyranose mutase: glf (MYVA_5576).

Reaction sequence 8 (genes listed for only part of it)
(1) D-Fructose 6-phosphate <=> D-Mannose 6-phosphate. Reaction R00772. No gene is listed for this step.
(2) D-Mannose 6-phosphate <=> D-Mannose 1-phosphate (R01818, EC 5.4.2.8). Catalysed by phosphomannomutase: pmmB (MYVA_1367), manB (MYVA_1481).
(3) D-Mannose 1-phosphate => GDP-mannose. GTP + D-Mannose 1-phosphate <=> Diphosphate + GDP-mannose (R00885, EC 2.7.7.13). Catalysed by mannose-1-phosphate guanylyltransferase: MYVA_1473.
(4) GDP-mannose => GDP-4-dehydro-6-deoxy-D-mannose. Reaction R00888 (gmd), as in step 1 of reaction sequence 5.
(5) GDP-4-dehydro-6-deoxy-D-mannose => GDP-4-amino-4,6-dideoxy-alpha-D-mannose. Reaction R10460. No gene is listed for this step.

Further reactions
* D-Glucose 1-phosphate => CDP-glucose. CTP + D-Glucose 1-phosphate <=> Diphosphate + CDP-glucose (R00956, EC 2.7.7.33). Catalysed by glucose-1-phosphate cytidylyltransferase: MYVA_0670.
* UDP-N-acetyl-alpha-D-glucosamine => UDP-N-acetyl-2-amino-2-deoxy-D-glucuronate. UDP-N-acetyl-alpha-D-glucosamine + 2 NAD+ + H2O <=> UDP-N-acetyl-2-amino-2-deoxy-D-glucuronate + 2 NADH + 2 H+ (R00421, EC 1.1.1.136). Catalysed by UDP-N-acetyl-D-glucosamine dehydrogenase: MYVA_4878.
* UDP-glucuronate => UDP-D-xylose. UDP-glucuronate <=> UDP-D-xylose + CO2 (R01384, EC 4.1.1.35). Catalysed by UDP-glucuronate decarboxylase: MYVA_3997.
* D-Glucose 1-phosphate => ADP-glucose. ATP + D-Glucose 1-phosphate <=> Diphosphate + ADP-glucose (R00948, EC 2.7.7.27). Catalysed by glucose-1-phosphate adenylyltransferase: glgC (MYVA_4280).
* alpha-D-Glucose 6-phosphate <=> D-Fructose 6-phosphate (R13199, EC 5.3.1.9). Catalysed by glucose-6-phosphate isomerase: pgi (MYVA_4712).
* UDP-L-arabinose <=> UDP-L-arabinofuranose (R09009, EC 5.4.99.9). Catalysed by UDP-galactopyranose mutase: glf.
* D-Fructose => D-Fructose 6-phosphate. ATP + D-Fructose <=> ADP + D-Fructose 6-phosphate (R00760, EC 2.7.1.4). Catalysed by fructokinase: MYVA_4736.

This pathway is Biosynthesis of nucleotide sugars - Mycolicibacterium vaccae.
KEGG pathway mvq01250
Class: Pathway map

Modules complete in this genome
* UDP-Glc biosynthesis, Glc => UDP-Glc (M00549)
* UDP-Gal biosynthesis, Gal => UDP-Gal (M00554)
* dTDP-L-Rha biosynthesis, Glc-1P => dTDP-L-Rha (M00793)
* UDP-GlcNAc biosynthesis, prokaryotes, Fru-6P => UDP-GlcNAc (M00909)
* UDP-MurNAc biosynthesis, Fru-6P => UDP-MurNAc (M00995)
* GDP-L-Fuc biosynthesis, GDP-Man => GDP-L-Fuc (M01016)
* UDP-GlcA/GalA biosynthesis, UDP-Glc => UDP-GlcA => UDP-GalA (M00999)
* UDP-Galf biosynthesis, UDP-Glc => UDP-Galf (M01004)
